AGORA2 Erysipelatoclostridium nov ERR2221185: Urea cycle
Organism: Erysipelatoclostridium nov ERR2221185
5 reactions and 8 genes.

- Acetyl-CoA + L-glutamate -> N-acetyl-L-glutamate(2-) + Coenzyme A + proton in the cytosol. N-acetylglutamate synthase (EC 2.3.1.1), encoded by ERR2221185.contigs.RAST.CDS.1153 or ERR2221185.contigs.RAST.CDS.965 or ERR2221185.contigs.RAST.CDS.637.
- 2-acetamido-5-oxopentanoate + Nicotinamide adenine dinucleotide phosphate + hydrogenphosphate <-> N-acetyl-L-gamma-glutamyl phosphate(3-) + proton + Nicotinamide adenine dinucleotide phosphate - reduced in the cytosol. N-acetyl-g-glutamyl-phosphate reductase (EC 1.2.1.38), encoded by ERR2221185.contigs.RAST.CDS.1152.
- L-Glutamate 5-semialdehyde -> 1-Pyrroline-5-carboxylate + Water + proton in the cytosol. L-Glutamate 5-Semialdehyde Dehydratase (Spontaneous), no gene assigned.
- Carbamoyl phosphate + Ornithine <-> L-citrulline + proton + hydrogenphosphate in the cytosol. ornithine carbamoyltransferase (EC 2.1.3.3), encoded by ERR2221185.contigs.RAST.CDS.2441 or ERR2221185.contigs.RAST.CDS.1136 or ERR2221185.contigs.RAST.CDS.526.
- S-Adenosylmethioninamine + Putrescine -> 5-Methylthioadenosine + proton + Spermidine in the cytosol. Spermidine Synthase (EC 2.5.1.16), encoded by ERR2221185.contigs.RAST.CDS.325.